One subsystem of Achromobacter xylosoxidans GCA_022488505.1 (cristalzucsd/Achromobacter_xylosoxidans), a genome-scale metabolic model of Achromobacter xylosoxidans: 78 reactions and 52 genes.
The model file names no subsystems; reactions are grouped by the subsystem or pathway that their identifiers have in BiGG, VMH, KEGG or MetaCyc, so a group may be only a fragment of its pathway.

- 2 O2 + Hydrogen sulfide => 2 H+ + Sulfate in the cytoplasm. Hydrogen sulfide oxidation, no gene assigned. MetaNetX MNXR100493.
- O2 [periplasm] <=> O2 [cytoplasm]. O2 transport via diffusion (periplasm), spontaneous (no gene). MetaNetX MNXR102090.
- H+ [periplasm] + Enterochelin [periplasm] => H+ [cytoplasm] + Enterochelin [extracellular]. Enterochelin transport (secretion periplasm), encoded by G_MCH4589451__46__1. MetaNetX MNXR99548.
- Iron (Fe3+) + Enterochelin => Fe-enterobactin in the extracellular. Enterobactin Fe(III) binding (spontaneous), spontaneous (no gene). MetaNetX MNXR99547.
- Nitric oxide [periplasm] <=> Nitric oxide [cytoplasm]. NO transport (diffusion), spontaneous (no gene). MetaNetX MNXR101998.
- Nitrous oxide [periplasm] <=> Nitrous oxide [cytoplasm]. Nitrious oxide transport (diffusion), spontaneous (no gene). MetaNetX MNXR101797.
- Ferrichrome minus Fe(III) + Iron (Fe3+) => Ferrichrome in the extracellular. Ferrichrome Fe(III)-loading reaction (spontaneous), spontaneous (no gene). MetaNetX MNXR99536.
- Aerobactin minus Fe3 + Iron (Fe3+) => Aerobactin in the extracellular. Aerobactin Fe-loading reaction (spontaneous), spontaneous (no gene). MetaNetX MNXR95928.
- Iron (Fe3+) + Ferroxamine minus Fe(3) => Generic ferrioxamine-Fe-III in the extracellular. Ferroxamine Fe3-loading reaction (spontaneous), spontaneous (no gene). MetaNetX MNXR143101.
- Iron (Fe3+) + Fe(III)hydoxamate, unloaded => Fe(III)hydroxamate in the extracellular. Fe(III) hydroxamate Fe-loading reaction (spontaneaous), spontaneous (no gene). MetaNetX MNXR99520.
- Coprogen unloaded (no Fe(III)) + Iron (Fe3+) => Coprogen in the extracellular. Coprogen Fe-loading reaction (spontaneaous), spontaneous (no gene). MetaNetX MNXR96874.
- Ammonium [periplasm] <=> Ammonium [cytoplasm]. Ammonia reversible transport (periplasm), encoded by G_MCH4590408__46__1. Rhea 28749, 28748; MetaNetX MNXR101950.
- Nitrate [periplasm] + Nitrite [cytoplasm] => Nitrite [periplasm] + Nitrate [cytoplasm]. Nitrate transport in via nitrite antiport (periplasm), encoded by G_MCH4586639__46__1 or G_MCH4586640__46__1. Rhea 28746, 28743; MetaNetX MNXR101995.
- ATP [cytoplasm] + Tungstate [periplasm] + H2O [cytoplasm] => H+ [cytoplasm] + ADP [cytoplasm] + Phosphate [cytoplasm] + Tungstate [cytoplasm]. Tungstate transport via ABC system (periplasm) (EC 3.6.3.55), encoded by G_MCH4585410__46__1 and G_MCH4585411__46__1 and G_MCH4585412__46__1. Rhea 35030, 35028; MetaNetX MNXR104978.
- ATP [cytoplasm] + Molybdate [periplasm] + H2O [cytoplasm] => H+ [cytoplasm] + ADP [cytoplasm] + Phosphate [cytoplasm] + Molybdate [cytoplasm]. Molybdate transport via ABC system (periplasm) (EC 3.6.3.29), encoded by G_MCH4585410__46__1 and G_MCH4585411__46__1 and G_MCH4585412__46__1. Rhea 22020, 22023; MetaNetX MNXR101689.
- ATP [cytoplasm] + Magnesium [periplasm] + H2O [cytoplasm] => H+ [cytoplasm] + Magnesium [cytoplasm] + ADP [cytoplasm] + Phosphate [cytoplasm]. Magnesium (Mg+2) ABC transporter (ubtake, periplasm) (EC 3.6.3.2), encoded by G_MCH4585697__46__1. Rhea 10261, 10262; MetaNetX MNXR101505.
- 2 H+ [cytoplasm] + Magnesium [periplasm] <=> 2 H+ [periplasm] + Magnesium [cytoplasm]. Magnesium (Mg+2) transport in/out via proton antiport (periplasm), no gene assigned. MetaNetX MNXR101508.
- Sulfur dioxide [periplasm] <=> Sulfur dioxide [cytoplasm]. SO2 transport via diffusion (periplasm), spontaneous (no gene). MetaNetX MNXR104456.
- H+ [periplasm] + Sulfate [periplasm] => H+ [cytoplasm] + Sulfate [cytoplasm]. Sulfate transport in via proton symport (periplasm to cytoplasm), no gene assigned. Rhea 28575, 28574; MetaNetX MNXR104466.
- Sodium [periplasm] + Calcium [cytoplasm] <=> Calcium [periplasm] + Sodium [cytoplasm]. Calcium / sodium antiporter (1:1), no gene assigned. Rhea 29258, 29256; MetaNetX MNXR96460.
- Magnesium [periplasm] => Magnesium [cytoplasm]. Magnesium (+2) transport in via diffusion, encoded by G_MCH4588652__46__1. Rhea 29827, 29828; MetaNetX MNXR101507.
- H+ [cytoplasm] + 2 Chloride [periplasm] => H+ [periplasm] + 2 Chloride [cytoplasm]. Chloride transport out via proton antiport (2:1) (periplasm), encoded by G_MCH4584749__46__1. Rhea 29569, 29567; MetaNetX MNXR96796.
- 2 Citrate + Iron (Fe3+) => Fe(III)dicitrate in the extracellular. Dicitrate Fe(III) binding (spontaneous), spontaneous (no gene).
- H+ [periplasm] + Phosphate [periplasm] => H+ [cytoplasm] + Phosphate [cytoplasm]. Phosphate reversible transport via symport (periplasm), encoded by G_MCH4587744__46__1. Rhea 29939, 29941; MetaNetX MNXR102872.
- Chloride [periplasm] => Chloride [cytoplasm]. Chloride ion transport in via diffusion (periplasm), encoded by G_MCH4584749__46__1.
- Phosphate [cytoplasm] => Phosphate [periplasm]. Phosphate export via facillated diffusion (periplasm), encoded by G_MCH4585435__46__1.
- ATP [cytoplasm] + H2O [cytoplasm] + Thiosulfate [periplasm] => H+ [cytoplasm] + ADP [cytoplasm] + Phosphate [cytoplasm] + Thiosulfate [cytoplasm]. Thiosulfate transport via ABC system (periplasm) (EC 3.6.3.25), encoded by G_MCH4588773__46__1. Rhea 29872, 29873; MetaNetX MNXR104964.
- ATP [cytoplasm] + H2O [cytoplasm] + Sulfate [periplasm] => H+ [cytoplasm] + ADP [cytoplasm] + Phosphate [cytoplasm] + Sulfate [cytoplasm]. Sulfate transport via ABC system (periplasm) (EC 3.6.3.25), encoded by G_MCH4588773__46__1. Rhea 10192, 10193; MetaNetX MNXR104655.
- Acetyl-CoA + Aminomethylphosphonate => 2-N-acetamidomethylphosphonate + CoA in the cytoplasm. Aminoalkylphosphonate N-acetyltransferase, encoded by G_MCH4589958__46__1.
- 2 Fe(III)dicitrate + NADPH => H+ + 2 Fe2+ + NADP+ + 4 Citrate in the cytoplasm. Ferric-dicitrate reductase via nadph, encoded by G_MCH4589445__46__1.
- H+ [periplasm] + Fe2+ [cytoplasm] => Fe2+ [periplasm] + H+ [cytoplasm]. Iron (Fe+2) transport out via proton antiport (periplasm), encoded by G_MCH4587265__46__1. Rhea 29441, 29439; MetaNetX MNXR99506.
- 4 Fe2+ + 4 H+ + O2 => 2 H2O + 4 Iron (Fe3+) in the periplasm. Ferroxidase (EC 1.16.3.1), encoded by G_MCH4588059__46__1. Rhea 11437, 11149; KEGG R00078; MetaNetX MNXR99561.
- ATP [cytoplasm] + H2O [cytoplasm] + Iron (Fe3+) [periplasm] => H+ [cytoplasm] + ADP [cytoplasm] + Phosphate [cytoplasm] + Iron (Fe3+) [cytoplasm]. Iron (III) transport via ABC system (periplasm to cytoplasm) (EC 3.6.3.30), no gene assigned. Rhea 12335, 12332; MetaNetX MNXR99525.
- Fe2+ [periplasm] => Fe2+ [cytoplasm]. Iron (+2) transport in via permease (no H+), encoded by G_MCH4585558__46__1. Rhea 28488, 28487; MetaNetX MNXR99505.
- Fe2+ [periplasm] + H+ [periplasm] => H+ [cytoplasm] + Fe2+ [cytoplasm]. Iron (II) transport in via proton symport (periplasm), encoded by G_MCH4589546__46__1. Rhea 29579, 29582; MetaNetX MNXR99501.
- ATP [cytoplasm] + H2O [cytoplasm] + Phosphate [periplasm] => H+ [cytoplasm] + ADP [cytoplasm] + 2 Phosphate [cytoplasm]. Phosphate transport via ABC system (uptake, periplasm) (EC 3.6.3.27), encoded by G_MCH4585326__46__1 and G_MCH4585324__46__1 and G_MCH4585325__46__1 and G_MCH4585327__46__1. Rhea 24441, 24442; MetaNetX MNXR102870.
- 2 H+ [periplasm] + Sodium [cytoplasm] => 2 H+ [cytoplasm] + Sodium [periplasm]. Sodium proton antiporter (H:NA is 2) (periplasm), encoded by G_MCH4586331__46__1. Rhea 29252, 29251; MetaNetX MNXR101915.
- Hydrogen cyanide + Thiosulfate => Thiocyanate + H+ + Sulfite in the periplasm. Cyanide sulfurtransferase (periplasmic) (EC 2.8.1.1), encoded by G_MCH4585439__46__1 or G_MCH4586089__46__1. Rhea 16883, 16884; KEGG R01931; MetaNetX MNXR138187.
- ATP [cytoplasm] + H2O [cytoplasm] + Fe-enterobactin [periplasm] => H+ [cytoplasm] + ADP [cytoplasm] + Phosphate [cytoplasm] + Fe-enterobactin [cytoplasm]. Fe-enterobactin transport via ABC system (periplasm) (EC 3.6.3.34), encoded by (G_MCH4586699__46__1 and G_MCH4588733__46__1 and G_MCH4588734__46__1) or G_MCH4588735__46__1. MetaNetX MNXR99546.
- NADPH + 2 Fe-enterobactin => H+ + 2 Fe2+ + NADP+ + 2 Enterochelin in the cytoplasm. Fe-enterobactin reduction via nadph, encoded by G_MCH4589445__46__1.
- H+ [extracellular] + Silver [cytoplasm] => Silver [extracellular] + H+ [cytoplasm]. Silver transport out via proton antiport, encoded by G_MCH4584905__46__1 and G_MCH4586217__46__1 and G_MCH4584794__46__1. MetaNetX MNXR95620.
- ATP [cytoplasm] + H2O [cytoplasm] + Fe(III)hydroxamate [periplasm] => H+ [cytoplasm] + ADP [cytoplasm] + Phosphate [cytoplasm] + Fe(III)hydroxamate [cytoplasm]. Ferric-dicitrate transport via ABC system (periplasm), encoded by G_MCH4586699__46__1 and G_MCH4588733__46__1. MetaNetX MNXR99519.
- ATP [cytoplasm] + H2O [cytoplasm] + Fe(III)dicitrate [periplasm] => H+ [cytoplasm] + ADP [cytoplasm] + Phosphate [cytoplasm] + Iron (Fe3+) [cytoplasm] + 2 Citrate [cytoplasm]. Iron transport from ferric-dicitrate via ABC system (periplasm), encoded by G_MCH4588733__46__1 and G_MCH4586699__46__1. MetaNetX MNXR99508.
- H+ [periplasm] + Calcium [cytoplasm] => Calcium [periplasm] + H+ [cytoplasm]. Calcium (Ca+2) transport out via proton antiport (periplasm), encoded by G_MCH4586555__46__1. MetaNetX MNXR96437.
- H+ [periplasm] + Sodium [cytoplasm] => H+ [cytoplasm] + Sodium [periplasm]. Sodium transport out via proton antiport (cytoplasm to periplasm), encoded by G_MCH4586555__46__1. Rhea 29422, 29420; MetaNetX MNXR101803.
- O2 + Reduced FMN + Methanesulfonate => H+ + Formaldehyde + Sulfite + H2O + FMN in the cytoplasm. FMNH2-dependent monooxygenase (methanesulfonate) (EC 1.14.14.34, 1.14.14.5), encoded by G_MCH4589560__46__1. Rhea 29307, 29309; KEGG R10206; MetaNetX MNXR99487.
- O2 + Sulfoacetate + Reduced FMN => H+ + Sulfite + Glyoxylate + H2O + FMN in the cytoplasm. FMNH2-dependent monooxygenase (sulfoacetate), encoded by G_MCH4589560__46__1. Rhea 29312, 29311; MetaNetX MNXR99495.
- O2 + Butanesulfonate + Reduced FMN => Butanal + H+ + Sulfite + H2O + FMN in the cytoplasm. FMNH2-dependent monooxygenase (butanesulfonate) (EC 1.14.14.5), encoded by G_MCH4589560__46__1. MetaNetX MNXR99491.
- O2 + Reduced FMN + Ethanesulfonate => H+ + Sulfite + H2O + FMN + Acetaldehyde in the cytoplasm. FMNH2-dependent monooxygenase (ethanesulfonate), encoded by G_MCH4589560__46__1. Rhea 29730, 29727; MetaNetX MNXR99489.
- O2 + Isethionic acid + Reduced FMN => H+ + Sulfite + H2O + FMN + Glycolaldehyde in the cytoplasm. FMNH2-dependent monooxygenase (EC 1.14.14.5), encoded by G_MCH4589560__46__1. Rhea 29718, 29715; MetaNetX MNXR99485.
- H+ [periplasm] + Mercury charged 2 [cytoplasm] => H+ [cytoplasm] + Mercury charged 2 [periplasm]. Mercury (Hg+2) transport out via proton antiport (periplasm), encoded by G_MCH4587265__46__1. MetaNetX MNXR100624.
- Mercury charged 2 [cytoplasm] + ATP [cytoplasm] + H2O [cytoplasm] => H+ [cytoplasm] + ADP [cytoplasm] + Phosphate [cytoplasm] + Mercury charged 2 [periplasm]. Mercury (Hg+2) ABC transporter (periplasm), encoded by G_MCH4589696__46__1. MetaNetX MNXR100623.
- ATP [cytoplasm] + H2O [cytoplasm] + Cu+ [cytoplasm] => H+ [cytoplasm] + ADP [cytoplasm] + Phosphate [cytoplasm] + Cu+ [periplasm]. Copper (Cu +1) ABC transporter (periplasm) (EC 3.6.3.54), encoded by G_MCH4589696__46__1. Rhea 25795, 25794; MetaNetX MNXR96949.
- ATP [cytoplasm] + Ferrichrome [periplasm] + H2O [cytoplasm] => H+ [cytoplasm] + ADP [cytoplasm] + Phosphate [cytoplasm] + Ferrichrome [cytoplasm]. Ferrichrome transport via ABC system (periplasm) (EC 3.6.3.34), encoded by G_MCH4586699__46__1 and G_MCH4588733__46__1 and G_MCH4588734__46__1. MetaNetX MNXR99535.
- ATP [cytoplasm] + H2O [cytoplasm] + 2-3-dihydroxybenzoylserine trimer-Fe-III [periplasm] => H+ [cytoplasm] + ADP [cytoplasm] + Phosphate [cytoplasm] + 2-3-dihydroxybenzoylserine trimer-Fe-III [cytoplasm]. 23dhbsz3 Fe III transport via ABC system periplasm, encoded by G_MCH4586699__46__1 and G_MCH4588733__46__1 and G_MCH4588734__46__1 and G_MCH4588735__46__1. MetaNetX MNXR97371.
- NADPH + 2 2-3-dihydroxybenzoylserine trimer-Fe-III => 3 H+ + 2 Fe2+ + NADP+ + 2 2-3-dihydroxybenzoylserine trimer in the cytoplasm. Fe(III)-(2,3-dihydroxybenzoylserine)3 reductase via NADPH, encoded by G_MCH4589445__46__1.
- ATP [cytoplasm] + Selenate [periplasm] + H2O [cytoplasm] => H+ [cytoplasm] + ADP [cytoplasm] + Phosphate [cytoplasm] + Selenate [cytoplasm]. Selenatenate transport via ABC system (periplasm), encoded by G_MCH4584682__46__1 or G_MCH4584681__46__1.
- H+ [periplasm] + Potassium [periplasm] => H+ [cytoplasm] + Potassium [cytoplasm]. Potassium transport in via proton symport (periplasm), encoded by G_MCH4589408__46__1 or G_MCH4589409__46__1. Rhea 28490, 28493; MetaNetX MNXR100951.
- H+ [periplasm] + Potassium [cytoplasm] => H+ [cytoplasm] + Potassium [periplasm]. Potassium transport out via proton antiport (periplasm), encoded by G_MCH4586555__46__1 or G_MCH4585015__46__1. Rhea 29470, 29467; MetaNetX MNXR100939.
- ATP [cytoplasm] + H2O [cytoplasm] + Potassium [periplasm] => H+ [cytoplasm] + ADP [cytoplasm] + Phosphate [cytoplasm] + Potassium [cytoplasm]. Potassium ABC transporter (periplasm) (EC 3.6.3.10, 3.6.3.12), encoded by G_MCH4587539__46__1 and G_MCH4587540__46__1 and (G_MCH4587541__46__1 or G_MCH4587541__46__1). Rhea 16777, 16778; MetaNetX MNXR100657.
- ATP [cytoplasm] + Nickel [periplasm] + H2O [cytoplasm] => H+ [cytoplasm] + Nickel [cytoplasm] + ADP [cytoplasm] + Phosphate [cytoplasm]. Nickel transport via ABC system (uptake, periplasm) (EC 3.6.3.24), encoded by G_MCH4585697__46__1. Rhea 15557, 15558; MetaNetX MNXR101959.
- Nickel [cytoplasm] + H+ [periplasm] => H+ [cytoplasm] + Nickel [periplasm]. Nickle (Ni+2) transport out via proton antiport (periplasm), encoded by G_MCH4587265__46__1 or G_MCH4587615__46__1. MetaNetX MNXR101956.
- Nickel [periplasm] => Nickel [cytoplasm]. Nickel (+2) transport in via permease (no H+), encoded by G_MCH4588503__46__1. Rhea 29833, 29831; MetaNetX MNXR101958.
- Nickel [cytoplasm] + ATP [cytoplasm] + H2O [cytoplasm] => H+ [cytoplasm] + ADP [cytoplasm] + Phosphate [cytoplasm] + Nickel [periplasm]. Nickle (Ni+2) ABC transporter (periplasm) (EC 3.6.3.24), encoded by G_MCH4589696__46__1. Rhea 15560, 15559; MetaNetX MNXR101955.
- ATP [cytoplasm] + Copper [cytoplasm] + H2O [cytoplasm] => Copper [periplasm] + H+ [cytoplasm] + ADP [cytoplasm] + Phosphate [cytoplasm]. Copper (Cu+2) ABC transporter (periplasm) (EC 3.6.3.4), encoded by G_MCH4589696__46__1 or G_MCH4587665__46__1 or G_MCH4590504__46__1 or G_MCH4590215__46__1. Rhea 10376, 10377; MetaNetX MNXR96950.
- Copper [periplasm] => Copper [cytoplasm]. Copper transport in via permease (no H+), encoded by G_MCH4585558__46__1. Rhea 28705, 28706; MetaNetX MNXR96951.
- Cadmium [cytoplasm] + ATP [cytoplasm] + H2O [cytoplasm] => H+ [cytoplasm] + Cadmium [periplasm] + ADP [cytoplasm] + Phosphate [cytoplasm]. Cadmium (Cd+2) ABC transporter (periplasm) (EC 3.6.3.46, 3.6.3.3), encoded by G_MCH4587665__46__1 or G_MCH4589696__46__1. Rhea 12134, 12135; MetaNetX MNXR96495.
- Cadmium [periplasm] => Cadmium [cytoplasm]. Cadmium (+2) transport in via permease (no H+), encoded by G_MCH4585558__46__1. Rhea 28709, 28708; MetaNetX MNXR96499.
- Cadmium [cytoplasm] + H+ [periplasm] => H+ [cytoplasm] + Cadmium [periplasm]. Cadmium (Cd+2) transport out via proton antiport (periplasm), encoded by G_MCH4587615__46__1. Rhea 28740, 28741; MetaNetX MNXR96497.
- Zinc [periplasm] => Zinc [cytoplasm]. Zinc transport in via permease (no H+), encoded by G_MCH4585558__46__1. Rhea 29353, 29351; MetaNetX MNXR105280.
- H+ [periplasm] + Zinc [cytoplasm] => H+ [cytoplasm] + Zinc [periplasm]. Zinc (Zn+2) transport out via proton antiport (periplasm), encoded by G_MCH4587615__46__1. Rhea 28842, 28840; MetaNetX MNXR105278.
- Zinc [periplasm] + ATP [cytoplasm] + H2O [cytoplasm] => H+ [cytoplasm] + ADP [cytoplasm] + Phosphate [cytoplasm] + Zinc [cytoplasm]. Zinc (Zn+2) transport via ABC system (periplasm) (EC 3.6.3.5), encoded by G_MCH4588895__46__1 and G_MCH4588896__46__1 and G_MCH4588894__46__1. Rhea 29796, 29798; MetaNetX MNXR105281.
- Zinc [cytoplasm] + ATP [cytoplasm] + H2O [cytoplasm] => H+ [cytoplasm] + ADP [cytoplasm] + Phosphate [cytoplasm] + Zinc [periplasm]. Zinc (Zn+2) ABC transporter, efflux (periplasm) (EC 3.6.3.5), encoded by G_MCH4589696__46__1. Rhea 20622, 20624; MetaNetX MNXR105277.
- Co2+ [periplasm] => Co2+ [cytoplasm]. Cobalt transport in via permease (no H+), encoded by G_MCH4588503__46__1. Rhea 28579, 28580; MetaNetX MNXR96821.
- H+ [periplasm] + Co2+ [cytoplasm] => H+ [cytoplasm] + Co2+ [periplasm]. Cobalt (Co+2) transport out via proton antiport (periplasm), encoded by G_MCH4587615__46__1. MetaNetX MNXR96820.
- ATP [cytoplasm] + Co2+ [cytoplasm] + H2O [cytoplasm] => H+ [cytoplasm] + ADP [cytoplasm] + Phosphate [cytoplasm] + Co2+ [periplasm]. Cobalt (Co+2) ABC transporter (periplasm), encoded by G_MCH4589696__46__1. Rhea 32782, 32779; MetaNetX MNXR96819.
- Manganese [periplasm] => Manganese [cytoplasm]. Manganese transport in via permease (no H+), encoded by G_MCH4585558__46__1. Rhea 28702, 28699; MetaNetX MNXR101670.
- Manganese [cytoplasm] + H+ [periplasm] => H+ [cytoplasm] + Manganese [periplasm]. Manganese (Mn+2) transport out via proton antiport (periplasm), encoded by G_MCH4587615__46__1. MetaNetX MNXR101669.

Genes: G_MCH4589408__46__1, G_MCH4589409__46__1, G_MCH4589451__46__1, G_MCH4588059__46__1, G_MCH4590408__46__1, G_MCH4586639__46__1, G_MCH4586640__46__1, G_MCH4585410__46__1, G_MCH4585411__46__1, G_MCH4585412__46__1, G_MCH4585697__46__1, G_MCH4589696__46__1, G_MCH4587665__46__1, G_MCH4590504__46__1, G_MCH4590215__46__1, G_MCH4586555__46__1, G_MCH4585015__46__1, G_MCH4585558__46__1, G_MCH4588503__46__1, G_MCH4588652__46__1, G_MCH4584749__46__1, G_MCH4587744__46__1, G_MCH4585435__46__1, G_MCH4588773__46__1, G_MCH4589958__46__1, G_MCH4589445__46__1, G_MCH4585326__46__1, G_MCH4585324__46__1, G_MCH4585325__46__1, G_MCH4585327__46__1, G_MCH4587539__46__1, G_MCH4587540__46__1, G_MCH4587541__46__1, G_MCH4586331__46__1, G_MCH4585439__46__1, G_MCH4586089__46__1, G_MCH4587265__46__1, G_MCH4587615__46__1, G_MCH4586699__46__1, G_MCH4588733__46__1, G_MCH4588734__46__1, G_MCH4588735__46__1, G_MCH4584905__46__1, G_MCH4586217__46__1, G_MCH4584794__46__1, G_MCH4588895__46__1, G_MCH4588896__46__1, G_MCH4588894__46__1, G_MCH4589560__46__1, G_MCH4584682__46__1, G_MCH4584681__46__1, G_MCH4589546__46__1

Subsystem: Inorganic Ion Transport and Metabolism